ARGDEGRAD-PWY2 in an organism or community that the file does not name
Subsystem of SRR22360830_bin.22 (ParkinsonLab/Chicken_microbiome), a genome-scale metabolic model of an organism or community that the file does not name. It holds 3 reactions and 2 genes.
The model file names no subsystems; reactions are grouped by the subsystem or pathway that their identifiers have in BiGG, VMH, KEGG or MetaCyc, so a group may be only a fragment of its pathway.

- ATP + CO2 + NH3 <=> 2 H+ + ADP + Carbamoylphosphate in the cytosol. ATP:carbamate phosphotransferase (EC 2.7.2.2), encoded by k141_42172_914_1822.
- ATP + Carbamate <=> ADP + Carbamoylphosphate in the cytosol. ATP:carbamate phosphotransferase (EC 2.7.2.2), encoded by k141_42172_914_1822.
- H2O + L-Arginine => NH3 + Citrulline in the cytosol. L-Arginine iminohydrolase (EC 3.5.3.6), encoded by k141_80103_1313_81.

Genes: k141_42172_914_1822, k141_80103_1313_81